One subsystem of GCF_039521305.1 (pascalaldo/bigg_models_data), a genome-scale metabolic model of an organism or community that the file does not name: 13 reactions and 18 genes.
The model file names no subsystems; reactions are grouped by the subsystem or pathway that their identifiers have in BiGG, VMH, KEGG or MetaCyc, so a group may be only a fragment of its pathway.

1. ATP:GTP 3'-diphosphotransferase, EC 2.7.6.5
   ATP + GTP => AMP + Guanosine 3'-diphosphate 5'-triphosphate + H+  (cytosol)
   Genes: CLOINNGCF_039521305_19200
   Rhea 22088, 22089; KEGG R00429; MetaNetX MNXR100457

2. NAD kinase
   ATP + Nicotinamide adenine dinucleotide => ADP + Nicotinamide adenine dinucleotide phosphate + H+  (cytosol)
   Genes: CLOINNGCF_039521305_07145

3. Purine-nucleoside phosphorylase
   Phosphate + N Ribosylnicotinamide <=> Nicotinamide + Alpha-D-Ribose 1-phosphate + H+  (cytosol)
   Genes: CLOINNGCF_039521305_02900

4. Phosphopantothenate-cysteine ligase
   D-4'-Phosphopantothenate + CTP + L-Cysteine => N-((R)-4-Phosphopantothenoyl)-L-cysteine + CMP + Diphosphate + H+  (cytosol)
   Genes: CLOINNGCF_039521305_00315

5. Riboflavin kinase
   ATP + Riboflavin C17H20N4O6 => ADP + FMN C17H19N4O9P + H+  (cytosol)
   Genes: CLOINNGCF_039521305_10435

6. FMN adenylyltransferase
   ATP + FMN C17H19N4O9P + H+ => Flavin adenine dinucleotide oxidized + Diphosphate  (cytosol)
   Genes: CLOINNGCF_039521305_10435

7. Staphyloferrin A Mediated Iron Acquisition
   Fe2+ + Staphyloferrin A <=> Iron bound extracellular staphyloferrin A  (extracellular space)
   Genes: CLOINNGCF_039521305_10700

8. Staphyloferrin B Mediated Iron Acquisition
   Fe2+ + Staphyloferrin B <=> Iron bound extracellular staphyloferrin B  (extracellular space)
   Genes: CLOINNGCF_039521305_10700

9. Hydrogen peroxide reductase (thioredoxin), EC 1.11.1.15, 1.11.1.16
   Hydrogen peroxide + Reduced thioredoxin => 2 H2O + Oxidized thioredoxin  (cytosol)
   Genes: CLOINNGCF_039521305_01610 or CLOINNGCF_039521305_07845 or CLOINNGCF_039521305_13925 or CLOINNGCF_039521305_15565 or (CLOINNGCF_039521305_01610 and CLOINNGCF_039521305_07845) or (CLOINNGCF_039521305_01610 and CLOINNGCF_039521305_12995) or (CLOINNGCF_039521305_01610 and CLOINNGCF_039521305_15565) or (CLOINNGCF_039521305_01610 and CLOINNGCF_039521305_19920) or (CLOINNGCF_039521305_10775 and CLOINNGCF_039521305_16080) or (CLOINNGCF_039521305_15555 and CLOINNGCF_039521305_16080)
   MetaNetX MNXR104815

10. Thiazole phosphate synthesis
   ATP + L-Cysteine + 1-deoxy-D-xylulose 5-phosphate + L-Tyrosine => 4-Hydroxy-benzyl alcohol + 4-Methyl-5-(2-phosphoethyl)-thiazole + L-Alanine + AMP + CO2 + H2O + Diphosphate + H+  (cytosol)
   Genes: CLOINNGCF_039521305_11040

11. Thiamine diphosphokinase
   ATP + Thiamin => AMP + Thiamine diphosphate + H+  (cytosol)
   Genes: CLOINNGCF_039521305_12625

12. GcvH-L complex ADP ribosylation
   N-Lipoyl gcvh-L protein + Nicotinamide adenine dinucleotide => N-Lipoyl ADP-ribose gcvh-L protein + Nicotinamide  (cytosol)

13. GcvH-L complex reverse ADP ribosylation
   N-Lipoyl ADP-ribose gcvh-L protein + H2O => ADPribose + N-Lipoyl gcvh-L protein + H+  (cytosol)
   Genes: CLOINNGCF_039521305_20080

Genes: CLOINNGCF_039521305_10435, CLOINNGCF_039521305_20080, CLOINNGCF_039521305_19200, CLOINNGCF_039521305_07145, CLOINNGCF_039521305_02900, CLOINNGCF_039521305_00315, CLOINNGCF_039521305_10700, CLOINNGCF_039521305_01610, CLOINNGCF_039521305_07845, CLOINNGCF_039521305_13925, CLOINNGCF_039521305_15565, CLOINNGCF_039521305_12995, CLOINNGCF_039521305_19920, CLOINNGCF_039521305_10775, CLOINNGCF_039521305_16080, CLOINNGCF_039521305_15555, CLOINNGCF_039521305_11040, CLOINNGCF_039521305_12625

Subsystem: Cofactor and Prosthetic Group Metabolism